A KEGG organism pathway
Organism: Synechocystis sp. IPPAS B-1465 (Prokaryotes > Bacteria > Cyanobacteriota > Synechocystis)
Projected from a reference pathway through KEGG orthologs, so not all of it need apply to this organism.

## Reactions
Oxaloacetate + Propanoyl-CoA <=> 2-Methylcitrate. 2-Methylcitrate + CoA <=> Propanoyl-CoA + Oxaloacetate + H2O (R00931, EC 2.3.3.5). Catalysed by 2-methylcitrate synthase: C7I86_12015.
(Z)-But-2-ene-1,2,3-tricarboxylate <=> (2S,3R)-3-Hydroxybutane-1,2,3-tricarboxylate. (2S,3R)-3-Hydroxybutane-1,2,3-tricarboxylate <=> (Z)-But-2-ene-1,2,3-tricarboxylate + H2O (R04425, EC 4.2.1.99). Catalysed by aconitate hydratase 2 / 2-methylisocitrate dehydratase: acnB (C7I86_15625).
Propanoyl-CoA <=> Propionyladenylate. Propionyladenylate + CoA <=> AMP + Propanoyl-CoA (R00926, EC 6.2.1.1). Catalysed by acetyl-CoA synthetase: acs (C7I86_13275).
Propionyladenylate <=> Propanoate. ATP + Propanoate <=> Diphosphate + Propionyladenylate (R01354, EC 6.2.1.1). Catalysed by acetyl-CoA synthetase: acs.
Propanoyl phosphate <=> Propanoyl-CoA. Propanoyl-CoA + Orthophosphate <=> Propanoyl phosphate + CoA (R00921, EC 2.3.1.8). Catalysed by phosphate acetyltransferase: C7I86_05865.
Enzyme N6-(dihydrolipoyl)lysine => Enzyme N6-(lipoyl)lysine. Enzyme N6-(dihydrolipoyl)lysine + NAD+ <=> Enzyme N6-(lipoyl)lysine + NADH + H+ (R07618, EC 1.8.1.4). Catalysed by dihydrolipoyl dehydrogenase: lpdA (C7I86_00925).
Propanoate <=> Propanoyl phosphate. ATP + Propanoate <=> ADP + Propanoyl phosphate (R01353, EC 2.7.2.1). Catalysed by acetate kinase: C7I86_03170.
Acetyl-CoA => Malonyl-CoA. ATP + Acetyl-CoA + HCO3- <=> ADP + Orthophosphate + Malonyl-CoA (R00742, EC 6.4.1.2). Catalysed by acetyl-CoA carboxylase, biotin carboxylase subunit: accC (C7I86_12210); acetyl-CoA carboxylase carboxyl transferase subunit alpha: C7I86_15975; acetyl-CoA carboxylase carboxyl transferase subunit beta: C7I86_11110; acetyl-CoA carboxylase biotin carboxyl carrier protein: C7I86_11950.
Succinate <=> Succinyl-CoA. ATP + Succinate + CoA <=> ADP + Orthophosphate + Succinyl-CoA (R00405, EC 6.2.1.5). Catalysed by succinyl-CoA synthetase alpha subunit: C7I86_09405; succinyl-CoA synthetase beta subunit: C7I86_01925.

The pathway described above: Propanoate metabolism - Synechocystis sp. IPPAS B-1465
KEGG pathway syo00640
Class: Metabolism > Carbohydrate metabolism
